One subsystem of Path2Models BMID000000140550, a genome-scale metabolic model of Sphingomonas wittichii (strain RW1 / DSM 6014 / JCM 10273): 8 reactions and 13 genes.
The model assigns no subsystems; reactions are grouped by the KEGG pathway of their KEGG reaction, so a group may be only a fragment of its pathway. Arrows are two-way because the pipeline did not curate directions.

1. 2,5-dioxopentanoate:NADP+ 5-oxidoreductase, EC 1.2.1.-, 1.2.1.26, 1.2.1.3
   H2O + NADP(+) + 2,5-dioxopentanoate ⇌ 2 H(+) + 2-oxoglutarate + NADPH  (intracellular)
   Genes: Swit_0703 or Swit_1618 or Swit_1723 or Swit_3017
   KEGG R00264

2. 5-Dehydro-4-deoxy-D-glucarate tartronate-semialdehyde-lyase, EC 4.1.2.20
   pyruvate + 2-hydroxy-3-oxopropanoate ⇌ 5-dehydro-4-deoxy-D-glucarate(2-)  (intracellular)
   Genes: MetaCyc_GHZK_3122_MONOMER or MetaCyc_GHZK_4320_MONOMER or MetaCyc_GHZK_4364_MONOMER
   KEGG R02754

3. D-Glucarate hydro-lyase, EC 4.2.1.40
   H2O + 5-dehydro-4-deoxy-D-glucarate(2-) ⇌ D-glucarate  (intracellular)
   KEGG R02752

4. D-Glucuronolactone:NAD+ oxidoreductase, EC 1.2.1.3
   3 H(+) + NADH(2-) + D-glucarate ⇌ D-glucurono-6,3-lactone + 2 H2O + NAD(+)  (intracellular)
   Genes: Swit_0703 or Swit_1618 or Swit_1723 or Swit_3017
   KEGG R02957

5. UDP-glucose:NAD+ 6-oxidoreductase, EC 1.1.1.22
   H2O + UDP-D-glucose(2-) + 2 NAD(+) ⇌ 3 H(+) + 2 NADH(2-) + UDP-alpha-D-glucuronate(3-)  (intracellular)
   Genes: Swit_4534 or MetaCyc_GHZK_1218_MONOMER or MetaCyc_GHZK_4584_MONOMER
   KEGG R00286

6. galactarate hydro-lyase (5-dehydro-4-deoxy-D-glucarate-forming), EC 4.2.1.42
   H2O + 5-dehydro-4-deoxy-D-glucarate(2-) ⇌ D-galactarate  (intracellular)
   KEGG R05608

7. R03277, EC 4.1.2.20
   pyruvate + 2-hydroxy-3-oxopropanoate ⇌ 2-dehydro-3-deoxy-D-glucarate(2-)  (intracellular)
   Genes: MetaCyc_GHZK_3122_MONOMER or MetaCyc_GHZK_4320_MONOMER or MetaCyc_GHZK_4364_MONOMER
   KEGG R03277

8. L-Gulono-1,4-lactone lactonohydrolase, EC 3.1.1.17, 3.1.1.25
   H2O + L-gulono-1,4-lactone ⇌ H(+) + L-gulonate  (intracellular)
   Genes: MetaCyc_GHZK_284_MONOMER or MetaCyc_GHZK_2326_MONOMER or MetaCyc_GHZK_4274_MONOMER
   KEGG R02933

Subsystem: Ascorbate and aldarate metabolism